Riboflavin metabolism in Dyella jiangningensis
Subsystem of KBase model GCF_000632805.1, a genome-scale metabolic model of Dyella jiangningensis. It holds 9 reactions and 5 genes.
The model file names no subsystems; reactions are grouped by the subsystem or pathway that their identifiers have in BiGG, VMH, KEGG or MetaCyc, so a group may be only a fragment of its pathway.

reaction | equation | compartment | EC | gene rule | PMID
rxn05040_c0: D-ribulose 5-phosphate formate-lyase (L-3,4-dihydroxybutan-2-one 4-phosphate-forming) | D-Ribulose5-phosphate => Formate + H+ + 3-4-dihydroxy-2-butanone4-phosphate | cytosol | 4.1.99.12 | CH75_RS01560 | -
rxn03080_c0: 5-amino-6-(D-ribitylamino)uracil butanedionetransferase | 4--1-D-Ribitylamino-5-aminouracil + 3-4-dihydroxy-2-butanone4-phosphate <=> 2 H2O + Phosphate + H+ + 6-7-Dimethyl-8--1-D-ribityllumazine | cytosol | 2.5.1.78 | CH75_RS01570 | -
rxn00048_c0: 6,7-Dimethyl-8-(1-D-ribityl)lumazine:6,7-dimethyl-8-(1-D-ribityl)lumazine 2,3-butanediyltransferase | H+ + 2 6-7-Dimethyl-8--1-D-ribityllumazine => Riboflavin + 4--1-D-Ribitylamino-5-aminouracil | cytosol | 2.5.1.9 | CH75_RS01555 | -
rxn00392_c0: ATP:riboflavin 5'-phosphotransferase | ATP + Riboflavin <=> ADP + FMN + H+ | cytosol | 2.7.1.26 | CH75_RS04255 | -
rxn00122_c0: ATP:FMN adenylyltransferase | ATP + FMN => PPi + FAD | cytosol | 2.7.7.2 | CH75_RS04255 | -
rxn00300_c0: GTP 7,8-8,9-dihydrolase (diphosphate-forming) | 3 H2O + GTP => PPi + Formate + 3 H+ + 2,5-Diamino-6-(5'-phosphoribosylamino)-4-pyrimidineone | cytosol | 3.5.4.25 | CH75_RS01560 | -
rxn02475_c0: 2,5-Diamino-6-hydroxy-4-(5-phosphoribosylamino)-pyrimidine 2-aminohydrolase | H2O + H+ + 2,5-Diamino-6-(5'-phosphoribosylamino)-4-pyrimidineone => NH3 + 5-Amino-6--5-phosphoribosylaminouracil | cytosol | 3.5.4.26 | CH75_RS01530 | -
rxn02474_c0: 5-amino-6-(5-phosphoribitylamino)uracil:NADP+ 1'-oxidoreductase | NADP + 5-Amino-6--5-phosphoribitylaminouracil <=> NADPH + H+ + 5-Amino-6--5-phosphoribosylaminouracil | cytosol | 1.1.1.193 | CH75_RS01530 | -
rxn05039_c0: pyrimidine phosphatase | H2O + 5-Amino-6--5-phosphoribitylaminouracil => Phosphate + 4--1-D-Ribitylamino-5-aminouracil | cytosol | 3.1.3.-, 3.1.3.104 | - | -

Genes: CH75_RS01560, CH75_RS04255, CH75_RS01570, CH75_RS01555, CH75_RS01530